One subsystem of Skeletal Muscle ['T3(81360)'] (ACabbia/tissueModels-distance), a genome-scale metabolic model of an organism or community that the file does not name: 46 reactions and 78 genes.
The model file names no subsystems; reactions are grouped by the subsystem or pathway that their identifiers have in BiGG, VMH, KEGG or MetaCyc, so a group may be only a fragment of its pathway.

- ATP(4-) => 3',5'-cyclic AMP(1-) + diphosphate(3-) in the cytoplasm. adenylate cyclase (EC 4.6.1.1), encoded by HGNC:21285 or HGNC:232 or HGNC:233 or HGNC:234 or HGNC:235 or HGNC:236 or HGNC:237 or HGNC:238 or HGNC:239 or HGNC:240.
- 3',5'-cyclic AMP(1-) + H2O => AMP(2-) + H+ in the cytoplasm. 3,5-cyclic-nucleotide phosphodiesterase (EC 3.1.4.17, 3.1.4.53), encoded by HGNC:8772 or HGNC:8773 or HGNC:8774 or HGNC:8775 or HGNC:8776 or HGNC:8777 or HGNC:8778 or HGNC:8779 or HGNC:8780 or HGNC:8781 or HGNC:8782 or HGNC:8783 or HGNC:8791 or HGNC:8792 or HGNC:8793 or HGNC:8794.
- AMP(2-) + ATP(4-) <=> 2 ADP(3-) in the cytoplasm. adenylate kinase (EC 2.7.4.3), encoded by HGNC:20091 or HGNC:361 or HGNC:362 or HGNC:365.
- ATP(4-) + CMP(2-) <=> ADP(3-) + CDP(3-) in the cytoplasm. cytidylate kinase (CMP) (EC 2.7.4.14, 2.7.4.25), encoded by HGNC:18170.
- ATP(4-) + dCMP(2-) <=> ADP(3-) + dCDP(3-) in the cytoplasm. cytidylate kinase (dCMP) (EC 2.7.4.13, 2.7.4.14, 2.7.4.25), encoded by HGNC:18170.
- ATP(4-) + dGMP(2-) <=> ADP(3-) + dGDP(2-) in the cytoplasm. deoxyguanylate kinase (dGMP:ATP) (EC 2.7.4.12, 2.7.4.13, 2.7.4.8), encoded by HGNC:4693.
- ATP(4-) + GMP(2-) <=> ADP(3-) + GDP(3-) in the cytoplasm. guanylate kinase (GMP:ATP) (EC 2.7.4.8), encoded by HGNC:4693.
- ATP(4-) + GDP(3-) <=> ADP(3-) + GTP(4-) in the cytoplasm. nucleoside-diphosphate kinase (ATP:GDP) (EC 2.7.4.6), encoded by HGNC:20461 or HGNC:20567 or (HGNC:7849 and HGNC:7850) or HGNC:7851.
- ATP(4-) + UDP(3-) <=> ADP(3-) + UTP(4-) in the cytoplasm. nucleoside-diphosphate kinase (ATP:UDP) (EC 2.7.4.6), encoded by HGNC:20461 or HGNC:20567 or (HGNC:7849 and HGNC:7850) or HGNC:7851.
- ATP(4-) + CDP(3-) <=> ADP(3-) + CTP(4-) in the cytoplasm. nucleoside-diphosphate kinase (ATP:CDP) (EC 2.7.4.6), encoded by HGNC:20461 or HGNC:20567 or (HGNC:7849 and HGNC:7850) or HGNC:7851.
- ATP(4-) + dTDP(3-) <=> ADP(3-) + dTTP(4-) in the cytoplasm. nucleoside-diphosphate kinase (ATP:dTDP) (EC 2.7.4.6), encoded by HGNC:20461 or HGNC:20567 or (HGNC:7849 and HGNC:7850) or HGNC:7851.
- ATP(4-) + dGDP(2-) <=> ADP(3-) + dGTP in the cytoplasm. Nucleoside-diphosphate kinase (ATP:dGDP) (EC 2.7.4.6), encoded by HGNC:20461 or HGNC:20567 or (HGNC:7849 and HGNC:7850) or HGNC:7851.
- ATP(4-) + dUDP(3-) <=> ADP(3-) + dUTP in the cytoplasm. Nucleoside-diphosphate kinase (ATP:dUDP) (EC 2.7.4.6), encoded by HGNC:20461 or HGNC:20567 or (HGNC:7849 and HGNC:7850) or HGNC:7851.
- ATP(4-) + dCDP(3-) <=> ADP(3-) + dCTP in the cytoplasm. nucleoside-diphosphate kinase (ATP:dCDP) (EC 2.7.4.6), encoded by HGNC:20461 or HGNC:20567 or (HGNC:7849 and HGNC:7850) or HGNC:7851.
- ATP(4-) + dADP(3-) <=> ADP(3-) + dATP(4-) in the cytoplasm. Nucleoside-diphosphate kinase (ATP:dADP) (EC 2.7.4.6), encoded by HGNC:20461 or HGNC:20567 or (HGNC:7849 and HGNC:7850) or HGNC:7851.
- ADP(3-) + thioredoxin => dADP(3-) + H2O + thioredoxin disulfide in the cytoplasm. ribonucleoside-diphosphate reductase (ADP) (EC 1.17.4.1), encoded by (HGNC:10451 and HGNC:10452) or HGNC:17296.
- ATP(4-) + UMP(2-) <=> ADP(3-) + UDP(3-) in the cytoplasm. UMP kinase (EC 2.7.4.14, 2.7.4.22, 2.7.4.4), encoded by HGNC:18170.
- thioredoxin + UDP(3-) => dUDP(3-) + H2O + thioredoxin disulfide in the cytoplasm. ribonucleoside-diphosphate reductase (UDP) (EC 1.17.4.1), encoded by (HGNC:10451 and HGNC:10452) or HGNC:17296.
- GTP(4-) => 3',5'-cyclic GMP(1-) + diphosphate(3-) in the cytoplasm. guanylate cyclase (EC 4.6.1.1, 4.6.1.2), encoded by (HGNC:4684 and HGNC:4687) or (HGNC:4685 and HGNC:4686) or (HGNC:4685 and HGNC:4687) or HGNC:4688 or HGNC:4689 or HGNC:4691 or HGNC:7943 or HGNC:7944.
- 3',5'-cyclic GMP(1-) + H2O => GMP(2-) + H+ in the cytoplasm. 3,5-cyclic-nucleotide phosphodiesterase (EC 3.1.4.17, 3.1.4.35), encoded by HGNC:8772 or HGNC:8773 or HGNC:8774 or HGNC:8775 or HGNC:8776 or HGNC:8777 or HGNC:8778 or HGNC:8779 or HGNC:8784 or (HGNC:8785 and HGNC:8786 and HGNC:8787 and HGNC:8788 and HGNC:8789) or (HGNC:8785 and HGNC:8786 and HGNC:8790) or HGNC:8787 or HGNC:8795.
- GMP(2-) + H2O => guanosine + phosphate in the cytoplasm. 5-nucleotidase (GMP) (EC 3.1.3.5), encoded by HGNC:17818 or HGNC:17820 or HGNC:8021 or HGNC:8022.
- guanosine + phosphate <=> guanine + alpha-D-ribose 1-phosphate(2-) in the cytoplasm. purine-nucleoside phosphorylase (Guanosine) (EC 2.4.2.1, 2.4.2.15), encoded by HGNC:7892.
- guanine + 5-O-phosphonato-alpha-D-ribofuranosyl diphosphate(5-) => GMP(2-) + diphosphate(3-) in the cytoplasm. guanine phosphoribosyltransferase (EC 2.4.2.22, 2.4.2.7, 2.4.2.8), encoded by HGNC:5157.
- adenosine + phosphate <=> adenine + alpha-D-ribose 1-phosphate(2-) in the cytoplasm. purine-nucleoside phosphorylase (Adenosine) (EC 2.4.2.1), encoded by HGNC:7892.
- adenine + 5-O-phosphonato-alpha-D-ribofuranosyl diphosphate(5-) => AMP(2-) + diphosphate(3-) in the cytoplasm. adenine phosphoribosyltransferase (EC 2.4.2.7, 2.4.2.8), encoded by HGNC:626.
- AMP(2-) + H2O => adenosine + phosphate in the cytoplasm. 5-nucleotidase (AMP) (EC 3.1.3.5), encoded by HGNC:17144 or HGNC:17818 or HGNC:17820 or HGNC:8022.
- adenosine + ATP(4-) => ADP(3-) + AMP(2-) + H+ in the cytoplasm. adenosine kinase (EC 2.7.1.20, 2.7.1.74), encoded by HGNC:257.
- inosine + phosphate <=> hypoxanthine + alpha-D-ribose 1-phosphate(2-) in the cytoplasm. purine-nucleoside phosphorylase (Inosine) (EC 2.4.2.1, 2.4.2.15), encoded by HGNC:7892.
- hypoxanthine + 5-O-phosphonato-alpha-D-ribofuranosyl diphosphate(5-) => IMP(2-) + diphosphate(3-) in the cytoplasm. hypoxanthine phosphoribosyltransferase (Hypoxanthine) (EC 2.4.2.8), encoded by HGNC:5157.
- H2O + IMP(2-) => inosine + phosphate in the cytoplasm. 5-nucleotidase (IMP) (EC 3.1.3.5, 3.1.3.99), encoded by HGNC:17818 or HGNC:17820 or HGNC:8021 or HGNC:8022.
- ATP(4-) + inosine => ADP(3-) + H+ + IMP(2-) in the cytoplasm. insosine kinase (EC 2.7.1.73), no gene assigned.
- phosphate + uridine <=> alpha-D-ribose 1-phosphate(2-) + uracil in the cytoplasm. pyrimidine-nucleoside phosphorylase (uracil) (EC 2.4.2.2, 2.4.2.3), encoded by HGNC:12576 or HGNC:23061.
- GDP(3-) + thioredoxin => dGDP(2-) + H2O + thioredoxin disulfide in the cytoplasm. ribonucleoside-diphosphate reductase (GDP) (EC 1.17.4.1), encoded by (HGNC:10451 and HGNC:10452) or HGNC:17296.
- CDP(3-) + thioredoxin => dCDP(3-) + H2O + thioredoxin disulfide in the cytoplasm. ribonucleoside-diphosphate reductase (CDP) (EC 1.17.4.1), encoded by (HGNC:10451 and HGNC:10452) or HGNC:17296.
- ADP-D-ribose(2-) + H2O => AMP(2-) + 2 H+ + alpha-D-ribofuranose 5-phosphate in the cytoplasm. ADPribose diphosphatase (EC 3.6.1.13), encoded by HGNC:8052.
- ATP(4-) + 2'-deoxyuridine => ADP(3-) + dUMP(2-) + H+ in the cytoplasm. deoxyuridine kinase (ATP:Deoxyuridine) (EC 2.7.1.145, 2.7.1.21), encoded by HGNC:11830 or HGNC:11831.
- ATP(4-) + H+ + nicotinate D-ribonucleotide(2-) => deamido-NAD(+) + diphosphate(3-) in the cytoplasm. nicotinate-nucleotide adenylyltransferase (EC 2.7.7.1, 2.7.7.18), encoded by HGNC:16789 or HGNC:17877 or HGNC:20989.
- H2O + 5'-xanthylate(2-) => phosphate + xanthosine in the cytoplasm. 5-nucleotidase (XMP) (EC 3.1.3.5), encoded by HGNC:17144 or HGNC:17818 or HGNC:17820 or HGNC:8021 or HGNC:8022.
- dCMP(2-) + H2O => 2'-deoxycytidine + phosphate in the cytoplasm. 5-nucleotidase (dCMP) (EC 3.1.3.5, 3.1.3.89), encoded by HGNC:17144 or HGNC:17818 or HGNC:17820 or HGNC:4678 or HGNC:8021.
- dAMP(2-) + H2O => 2'-deoxyadenosine + phosphate in the cytoplasm. 5-nucleotidase (dAMP) (EC 3.1.3.5, 3.1.3.89), encoded by HGNC:17144 or HGNC:17818 or HGNC:17820 or HGNC:8021 or HGNC:8022.
- dGMP(2-) + H2O => 2'-deoxyguanosine + phosphate in the cytoplasm. 5-nucleotidase (dGMP) (EC 3.1.3.5, 3.1.3.89), encoded by HGNC:17144 or HGNC:17818 or HGNC:17820 or HGNC:8021 or HGNC:8022.
- ATP(4-) + uridine => ADP(3-) + H+ + UMP(2-) in the cytoplasm. uridine kinase (ATP:Uridine) (EC 2.7.1.213, 2.7.1.48), encoded by HGNC:12562 or HGNC:14859 or HGNC:15938.
- ATP(4-) + cytidine => ADP(3-) + CMP(2-) + H+ in the cytoplasm. ATPcytidine 5-phosphotransferase (EC 2.7.1.213, 2.7.1.48), encoded by HGNC:12562 or HGNC:14859.
- CMP(2-) + H2O => cytidine + phosphate in the cytoplasm. 5-nucleotidase (CMP) (EC 3.1.3.5, 3.1.3.91), encoded by HGNC:17144 or HGNC:17818 or HGNC:17820 or HGNC:8021 or HGNC:8022.
- dTMP(2-) + H2O => phosphate + thymidine in the cytoplasm. 5-nucleotidase (dTMP) (EC 3.1.3.35, 3.1.3.5, 3.1.3.89), encoded by HGNC:17144 or HGNC:17818 or HGNC:17820 or HGNC:8021 or HGNC:8022.
- ATP(4-) + thymidine => ADP(3-) + dTMP(2-) + H+ in the cytoplasm. thymidine kinase (ATP:thymidine) (EC 2.7.1.145, 2.7.1.21), encoded by HGNC:11830 or HGNC:11831.

Genes: HGNC:20091, HGNC:361, HGNC:362, HGNC:365, HGNC:21285, HGNC:232, HGNC:233, HGNC:234, HGNC:235, HGNC:236, HGNC:237, HGNC:238, HGNC:239, HGNC:240, HGNC:257, HGNC:8052, HGNC:626, HGNC:12562, HGNC:14859, HGNC:18170, HGNC:4693, HGNC:11830, HGNC:11831, HGNC:4684, HGNC:4687, HGNC:4685, HGNC:4686, HGNC:4688, HGNC:4689, HGNC:4691, HGNC:7943, HGNC:7944, HGNC:5157, HGNC:20461, HGNC:20567, HGNC:7849, HGNC:7850, HGNC:7851, HGNC:16789, HGNC:17877, HGNC:20989, HGNC:17144, HGNC:17818, HGNC:17820, HGNC:8021, HGNC:8022, HGNC:4678, HGNC:8772, HGNC:8773, HGNC:8774, HGNC:8775, HGNC:8776, HGNC:8777, HGNC:8778, HGNC:8779, HGNC:8780, HGNC:8781, HGNC:8782, HGNC:8783, HGNC:8791, HGNC:8792, HGNC:8793, HGNC:8794, HGNC:8784, HGNC:8785, HGNC:8786, HGNC:8787, HGNC:8788, HGNC:8789, HGNC:8790, HGNC:8795, HGNC:7892, HGNC:12576, HGNC:23061, HGNC:10451, HGNC:10452, HGNC:17296, HGNC:15938

Subsystem: Nucleotide Salvage Pathway